Pathway: Methane metabolism - Streptomyces hygroscopicus subsp. jinggangensis 5008
KEGG pathway shy00680
Organism: Streptomyces hygroscopicus subsp. jinggangensis 5008 (Prokaryotes > Bacteria > Actinomycetota > Streptomyces)
Projected from a reference pathway through KEGG orthologs, so not all of it need apply to this organism.
Class: Metabolism > Energy metabolism

## Serine biosynthesis, glycerate-3P => serine (module M00020, complete in this genome)
(1) 3-Phospho-D-glycerate => 3-Phosphonooxypyruvate. 3-Phospho-D-glycerate + NAD+ <=> 3-Phosphonooxypyruvate + NADH + H+ (R01513, EC 1.1.1.95). Catalysed by D-3-phosphoglycerate dehydrogenase / 2-oxoglutarate reductase: SHJG_6612.
(2) 3-Phosphonooxypyruvate => O-Phospho-L-serine. O-Phospho-L-serine + 2-Oxoglutarate <=> 3-Phosphonooxypyruvate + L-Glutamate (R04173, EC 2.6.1.52). Catalysed by phosphoserine aminotransferase: SHJG_4773.
(3) O-Phospho-L-serine => L-Serine. O-Phospho-L-serine + H2O <=> L-Serine + Orthophosphate (R00582, EC 3.1.3.3). Catalysed by phosphoserine phosphatase: SHJG_3258.

## F420 biosynthesis, archaea (module M00378, partly present)
(1) 5-Amino-6-(1-D-ribitylamino)uracil => 5-Amino-5-(4-hydroxybenzyl)-6-(D-ribitylimino)-5,6-dihydrouracil. 5-Amino-6-(1-D-ribitylamino)uracil + L-Tyrosine + S-Adenosyl-L-methionine <=> 5-Amino-5-(4-hydroxybenzyl)-6-(D-ribitylimino)-5,6-dihydrouracil + Iminoglycine + L-Methionine + 5'-Deoxyadenosine (R12161, EC 2.5.1.147). Catalysed by FO synthase: SHJG_4710.
(2) 5-Amino-5-(4-hydroxybenzyl)-6-(D-ribitylimino)-5,6-dihydrouracil => 7,8-Didemethyl-8-hydroxy-5-deazariboflavin. 5-Amino-5-(4-hydroxybenzyl)-6-(D-ribitylimino)-5,6-dihydrouracil + S-Adenosyl-L-methionine <=> 7,8-Didemethyl-8-hydroxy-5-deazariboflavin + Ammonia + L-Methionine + 5'-Deoxyadenosine (R12162, EC 4.3.1.32). Catalysed by FO synthase: SHJG_4710.
(3) New starting compound: (2S)-2-Phospholactate => (2S)-Lactyl-2-diphospho-5'-guanosine. (2S)-2-Phospholactate + GTP <=> (2S)-Lactyl-2-diphospho-5'-guanosine + Diphosphate (R09397, EC 2.7.7.68). Catalysed by 2-phospho-L-lactate/phosphoenolpyruvate guanylyltransferase: SHJG_6669.
(4) (2S)-Lactyl-2-diphospho-5'-guanosine + 7,8-Didemethyl-8-hydroxy-5-deazariboflavin => Coenzyme F420-0. 7,8-Didemethyl-8-hydroxy-5-deazariboflavin + (2S)-Lactyl-2-diphospho-5'-guanosine <=> Coenzyme F420-0 + GMP (R09398, EC 2.7.8.28). Catalysed by LPPG:FO 2-phospho-L-lactate transferase: SHJG_4503.
(5) Coenzyme F420-0 => Coenzyme F420-1. Coenzyme F420-0 + GTP + L-Glutamate <=> Coenzyme F420-1 + GDP + Orthophosphate (R09399, EC 6.3.2.31). Catalysed by coenzyme F420-0:L-glutamate ligase / coenzyme F420-1:gamma-L-glutamate ligase: SHJG_6164; dehydro coenzyme F420 reductase / coenzyme F420-0:L-glutamate ligase / coenzyme F420-1:gamma-L-glutamate ligase: SHJG_4504.
(6) Coenzyme F420-1 => Coenzyme F420. Coenzyme F420-1 + GTP + L-Glutamate <=> Coenzyme F420 + GDP + Orthophosphate (R09400, EC 6.3.2.34). Catalysed by coenzyme F420-0:L-glutamate ligase / coenzyme F420-1:gamma-L-glutamate ligase: SHJG_6164; dehydro coenzyme F420 reductase / coenzyme F420-0:L-glutamate ligase / coenzyme F420-1:gamma-L-glutamate ligase: SHJG_4504.

## Formaldehyde assimilation, ribulose monophosphate pathway (module M00345, partly present)
(1) D-Ribulose 5-phosphate + Formaldehyde => D-arabino-Hex-3-ulose 6-phosphate. Reaction R05338. No gene is listed for this step.
(2) D-arabino-Hex-3-ulose 6-phosphate => D-Fructose 6-phosphate. Reaction R05339. No gene is listed for this step.
(3) D-Fructose 6-phosphate => D-Fructose 1,6-bisphosphate. ATP + D-Fructose 6-phosphate <=> ADP + D-Fructose 1,6-bisphosphate (R00756, EC 2.7.1.11). Catalysed by ATP-dependent phosphofructokinase / diphosphate-dependent phosphofructokinase: SHJG_6502, SHJG_3602, SHJG_2653.
(4) D-Fructose 1,6-bisphosphate <=> D-Glyceraldehyde 3-phosphate. D-Fructose 1,6-bisphosphate <=> Glycerone phosphate + D-Glyceraldehyde 3-phosphate (R01068, EC 4.1.2.13). Catalysed by fructose-bisphosphate aldolase, class II: SHJG_5386, SHJG_2507.

## Further reactions
* Glycine => L-Serine. 5,10-Methylenetetrahydrofolate + Glycine + H2O <=> Tetrahydrofolate + L-Serine (R00945, EC 2.1.2.1). Catalysed by glycine hydroxymethyltransferase: SHJG_5966, SHJG_6445, SHJG_6559, SHJG_1843.
* 2-Phospho-D-glycerate <=> Phosphoenolpyruvate. 2-Phospho-D-glycerate <=> Phosphoenolpyruvate + H2O (R00658, EC 4.2.1.11). Catalysed by enolase 1/2/3: SHJG_4565.
* Phosphoenolpyruvate => Oxaloacetate. Orthophosphate + Oxaloacetate <=> H2O + Phosphoenolpyruvate + CO2 (R00345, EC 4.1.1.31). Catalysed by phosphoenolpyruvate carboxylase: SHJG_4599.
* Oxaloacetate => (S)-Malate. (S)-Malate + NAD+ <=> Oxaloacetate + NADH + H+ (R00342, EC 1.1.1.37). Catalysed by malate dehydrogenase: SHJG_5950.
* Acetate <=> Acetyl phosphate. ATP + Acetate <=> ADP + Acetyl phosphate (R00315, EC 2.7.2.1). Catalysed by acetate kinase: SHJG_6500.
* Acetyl phosphate <=> Acetyl-CoA. Acetyl-CoA + Orthophosphate <=> CoA + Acetyl phosphate (R00230, EC 2.3.1.8). Catalysed by phosphate acetyltransferase: SHJG_6501.
* Acetate <=> Acetyl-CoA. ATP + Acetate + CoA <=> AMP + Diphosphate + Acetyl-CoA (R00235, EC 6.2.1.1). Catalysed by acetyl-CoA synthetase: SHJG_8767, SHJG_5448, SHJG_2438, SHJG_7257.
* D-Glyceraldehyde 3-phosphate => (5-Formylfuran-3-yl)methyl phosphate. (5-Formylfuran-3-yl)methyl phosphate + Orthophosphate + 2 H2O <=> 2 D-Glyceraldehyde 3-phosphate (R10935, EC 4.2.3.153). Catalysed by (5-formylfuran-3-yl)methyl phosphate synthase: SHJG_8696.
* L-Tyrosine => Tyramine. L-Tyrosine <=> Tyramine + CO2 (R00736, EC 4.1.1.25). Catalysed by tyrosine decarboxylase / aspartate 1-decarboxylase: SHJG_8487.
* (2R)-O-Phospho-3-sulfolactate => (2R)-3-Sulfolactate. (2R)-O-Phospho-3-sulfolactate + H2O <=> (2R)-3-Sulfolactate + Orthophosphate (R05789, EC 3.1.3.71). Catalysed by 2-phosphosulfolactate phosphatase: SHJG_8207.
* (2R)-3-Sulfolactate => 3-Sulfopyruvate. (2R)-3-Sulfolactate + NAD+ <=> 3-Sulfopyruvate + NADH + H+ (R07136, EC 1.1.1.37). Catalysed by malate dehydrogenase: SHJG_5950.
* D-Fructose 1,6-bisphosphate => D-Fructose 6-phosphate. D-Fructose 1,6-bisphosphate + H2O <=> D-Fructose 6-phosphate + Orthophosphate (R00762, EC 3.1.3.11). Catalysed by fructose-1,6-bisphosphatase II: SHJG_6144.
* L-Serine => 5,10-Methylenetetrahydromethanopterin. L-Serine + 5,6,7,8-Tetrahydromethanopterin <=> 5,10-Methylenetetrahydromethanopterin + Glycine + H2O (R09099, EC 2.1.2.1). Catalysed by glycine hydroxymethyltransferase: SHJG_5966, SHJG_6445, SHJG_6559, SHJG_1843.
* 2-Phospho-D-glycerate <=> 3-Phospho-D-glycerate (R01518, EC 5.4.2.11). Catalysed by 2,3-bisphosphoglycerate-dependent phosphoglycerate mutase: SHJG_4871.
* Phosphoenolpyruvate => Enolpyruvoyl-2-diphospho-5'-guanosine. Phosphoenolpyruvate + GTP <=> Enolpyruvoyl-2-diphospho-5'-guanosine + Diphosphate (R12646, EC 2.7.7.105). Catalysed by 2-phospho-L-lactate/phosphoenolpyruvate guanylyltransferase: SHJG_6669.
* Enolpyruvoyl-2-diphospho-5'-guanosine + 7,8-Didemethyl-8-hydroxy-5-deazariboflavin => Dehydro coenzyme F420-0. Enolpyruvoyl-2-diphospho-5'-guanosine + 7,8-Didemethyl-8-hydroxy-5-deazariboflavin <=> GMP + Dehydro coenzyme F420-0 (R12648, EC 2.7.8.28). Catalysed by LPPG:FO 2-phospho-L-lactate transferase: SHJG_4503.
* Dehydro coenzyme F420-0 => Coenzyme F420-0. Coenzyme F420-0 + FMN <=> Dehydro coenzyme F420-0 + Reduced FMN (R12720, EC 1.3.8.17). Catalysed by dehydro coenzyme F420 reductase / coenzyme F420-0:L-glutamate ligase / coenzyme F420-1:gamma-L-glutamate ligase: SHJG_4504.
* Formate => CO2. Formate + NAD+ <=> H+ + CO2 + NADH (R00519, EC 1.17.1.9). Catalysed by formate dehydrogenase major subunit: SHJG_2014, SHJG_2015; formate dehydrogenase iron-sulfur subunit: SHJG_2010; formate dehydrogenase subunit gamma: SHJG_0355, SHJG_3127.
* Formaldehyde => Formate. Formaldehyde + NAD+ + H2O <=> Formate + NADH + H+ (R00604, EC 1.2.1.46). Catalysed by glutathione-independent formaldehyde dehydrogenase: SHJG_2746, SHJG_5071.
* Formaldehyde => Formate + Methanol. 2 Formaldehyde + H2O <=> Formate + Methanol (R00614, EC 1.2.98.1). Catalysed by formaldehyde dismutase / methanol dehydrogenase: SHJG_2446.
* S-(Hydroxymethyl)glutathione => S-Formylglutathione. S-(Hydroxymethyl)glutathione + NAD+ <=> S-Formylglutathione + NADH + H+ (R06983, EC 1.1.1.284). Catalysed by S-(hydroxymethyl)glutathione dehydrogenase / alcohol dehydrogenase: SHJG_3154.
* Methylamine => N-Methyl-L-glutamate. Methylamine + L-Glutamate <=> Ammonia + N-Methyl-L-glutamate (R01586, EC 2.1.1.21). Catalysed by methylamine---glutamate N-methyltransferase subunit C: SHJG_1666.

## Modules complete in this genome
* Serine biosynthesis, glycerate-3P => serine (M00020)
